1-D-2-2s-3 (bnsb-lab-iith/NAViFluX): Lysine biosynthesis
Organism: Aspergillus fumigatus Af293
11 reactions and 6 genes.
The model file names no subsystems; reactions are grouped by the subsystem or pathway that their identifiers have in BiGG, VMH, KEGG or MetaCyc, so a group may be only a fragment of its pathway.

1. L-2-aminoadipate:2-oxoglutarate aminotransferase, EC 2.6.1.39
   L-glutamate + 2-Oxoadipate ⇌ 2-oxoglutarate + L-2-aminoadipate  (cytosol)
   Genes: aro8 [AFUA_2G13630] or AFUA_4G11190

2. L-2-aminoadipate-6-semialdehyde:NADP+ 6-oxidoreductase; ATP:L-2-aminoadipate 6-O-adenylyltransferase, EC 1.2.1.95
   ATP + L-2-aminoadipate ⇌ diphosphate + L-2-Aminoadipate adenylate  (cytosol)
   Genes: aarA [AFUA_4G11240] and pptA [AFUA_2G08590]

3. L-2-aminoadipate-6-semialdehyde:NADP+ 6-oxidoreductase, EC 1.2.1.95
   Holo-Lys2 + L-2-Aminoadipate adenylate ⇌ AMP + alpha-Aminoadipoyl-S-acyl enzyme  (cytosol)
   Genes: aarA [AFUA_4G11240] and pptA [AFUA_2G08590]

4. L-2-aminoadipate-6-semialdehyde:NADP+ 6-oxidoreductase, EC 1.2.1.95
   NADPH + alpha-Aminoadipoyl-S-acyl enzyme → NADP(+) + L-2-aminoadipate 6-semialdehyde + Holo-Lys2  (cytosol)
   Genes: aarA [AFUA_4G11240] and pptA [AFUA_2G08590]

5. N6-(L-1,3-Dicarboxypropyl)-L-lysine:NADP+ oxidoreductase, EC 1.5.1.10
   NADPH + L-glutamate + L-2-aminoadipate 6-semialdehyde → H2O + NADP(+) + L-saccharopine  (cytosol)
   Genes: lys9 [AFUA_4G11340]

6. N6-(L-1,3-Dicarboxypropyl)-L-lysine:NAD+ oxidoreductase (L-lysine-forming), EC 1.5.1.7
   H2O + NAD(+) + L-saccharopine → NADH + 2-oxoglutarate + L-lysine  (cytosol)
   Genes: lys1 [AFUA_3G11710]

7. L-2-aminoadipate-6-semialdehyde:NADP+ 6-oxidoreductase, EC 1.2.1.95
   NADH + alpha-Aminoadipoyl-S-acyl enzyme → NAD(+) + L-2-aminoadipate 6-semialdehyde + Holo-Lys2  (cytosol)
   Genes: aarA [AFUA_4G11240] and pptA [AFUA_2G08590]

8. L-2-aminoadipate-6-semialdehyde:NADP+ 6-oxidoreductase; ATP:L-2-aminoadipate 6-O-adenylyltransferase, EC 1.2.1.95
   ATP + L-2-aminoadipate ⇌ diphosphate + L-2-Aminoadipate adenylate  (mitochondrion)
   Genes: aarA [AFUA_4G11240] and pptA [AFUA_2G08590]

9. L-2-aminoadipate-6-semialdehyde:NADP+ 6-oxidoreductase, EC 1.2.1.95
   Holo-Lys2 + L-2-Aminoadipate adenylate ⇌ AMP + alpha-Aminoadipoyl-S-acyl enzyme  (mitochondrion)
   Genes: aarA [AFUA_4G11240] and pptA [AFUA_2G08590]

10. L-2-aminoadipate-6-semialdehyde:NADP+ 6-oxidoreductase, EC 1.2.1.95
   NADPH + alpha-Aminoadipoyl-S-acyl enzyme → NADP(+) + L-2-aminoadipate 6-semialdehyde + Holo-Lys2  (mitochondrion)
   Genes: aarA [AFUA_4G11240] and pptA [AFUA_2G08590]

11. L-2-aminoadipate-6-semialdehyde:NADP+ 6-oxidoreductase, EC 1.2.1.95
   NADH + alpha-Aminoadipoyl-S-acyl enzyme → NAD(+) + L-2-aminoadipate 6-semialdehyde + Holo-Lys2  (mitochondrion)
   Genes: aarA [AFUA_4G11240] and pptA [AFUA_2G08590]